One subsystem of AGORA2 Escherichia coli KTE188, a genome-scale metabolic model of Escherichia coli KTE188, version 2.01: 16 reactions and 29 genes.

1. ADP:alpha-D-aldose-1-phosphate adenylyltransferase
   ADP + beta-L-Aldose 1-phosphate <=> ADP-aldose + phosphate  (cytosol)
   Genes: WP_001090357.1

2. Amide hydrolase
   Amide + H2O <=> R total + Ammonium  (cytosol)
   Genes: WP_001298411.1 or A13M_RS01155

3. cyclic 2,3-diphosphoglycerate synthase
   2,3-bisphosphonato-D-glycerate(5-) + ATP + H+ <=> ADP + Cyclic 2,3-bisphospho-D-glycerate + phosphate  (cytosol)
   Genes: A13M_RS08490 or WP_001219237.1

4. D-Glyceraldehyde 3-phosphate phosphatase
   L-arginine + Glyceraldehyde 3-phosphate <=> H+ + L-N2-(2-Carboxyethyl)arginine + phosphate  (cytosol)
   Genes: WP_000357259.1 or A13M_RS05695

5. Carboxylic Acid Dissociation, EC 4.2.1.1
   CO2 + H2O <=> H+ + Bicarbonate  (cytosol)
   Genes: A13M_RS21875 or WP_000651600.1

6. Peptidylproline Cis-Trans-Isomerase, EC 5.2.1.8
   Peptidylproline-(Omega=0) <=> Peptidylproline-(Omega=180)  (cytosol)
   Genes: WP_000861334.1

7. Aminoacyl-tRNA Aminoacylhydrolase, EC 3.1.1.29
   N-Substituted-Aminoacyl-tRNA + H2O => N-Substituted-Amino-Acid + tRNA  (cytosol)
   Genes: A13M_RS01920

8. S-Adenosyl-L-Methionine:2- (3-Carboxy-3-Aminopropyl)-L-Histidine Methyltransferase, EC 2.1.1.98
   Peptide-2-[3-Carboxy-3-(Methylammonio)Propyl]-L-Histidine + S-Adenosyl-L-homocysteine + H+ <=> Peptide-2-(3-Carboxy-3-Aminopropyl)-L-Histidine + S-Adenosyl-L-methionine  (cytosol)
   Genes: WP_000068690.1

9. alcohol:NAD+ oxidoreductase
   2-Hydroxymethylnaphthalene + NAD+ <=> 2-Naphthaldehyde + H+ + NADH  (cytosol)
   Genes: A13M_RS01555 or A13M_RS13985 or WP_000234746.1 or WP_001528388.1 or A13M_RS23030 or A13M_RS13095 or A13M_RS19055 or A13M_RS03680 or WP_000737369.1 or A13M_RS20465 or WP_001058819.1

10. alcohol:NAD+ oxidoreductase
   1-Hydroxymethylnaphthalene + NAD+ <=> 1-Naphthaldehyde + H+ + NADH  (cytosol)
   Genes: WP_000234746.1 or A13M_RS13985 or A13M_RS01555 or A13M_RS23030 or WP_001528388.1 or WP_000737369.1 or A13M_RS03680 or A13M_RS19055 or A13M_RS13095 or WP_001058819.1 or A13M_RS20465

11. Orthophosphoric-monoester phosphohydrolase (alkaline optimum)
   H2O + Phosphate monoester <=> H+ + alcohol + phosphate  (cytosol)
   Genes: WP_000114254.1

12. NAD+:peptide-diphthamide N-(ADP-D-ribosyl)transferase
   NAD+ + Peptide diphthamide <=> H+ + Nicotinamide + Peptide N-(ADP-D-ribosyl)diphthamide  (cytosol)
   Genes: A13M_RS22620 or WP_000477811.1

13. primary_alcohol:NAD+ oxidoreductase
   Primary alcohol + NAD+ <=> Aldehyde + H+ + NADH  (cytosol)
   Genes: A13M_RS20465 or WP_001058819.1 or A13M_RS13095 or A13M_RS19055 or A13M_RS03680 or WP_000737369.1 or WP_001528388.1 or A13M_RS23030 or A13M_RS01555 or A13M_RS13985 or WP_000234746.1

14. [Acetyl-CoA carboxylase] phosphate phosphohydrolase
   [Acetyl-CoA carboxylase] phosphate + H2O <=> [Acetyl-CoA carboxylase] + H+ + phosphate  (cytosol)
   Genes: WP_000482901.1

15. Peroxidase (Multiple Substrates), EC 1.11.1.21, 1.11.1.6, 1.11.1.7
   Hydrogen peroxide + methanol => formaldehyde + 2 H2O  (cytosol)
   Genes: (A13M_RS01225 or A13M_RS15045) or A13M_RS01225

16. Secondary_alcohol:NAD+ oxidoreductase
   Secondary alcohol + NAD+ <=> H+ + Ketone + NADH  (cytosol)
   Genes: A13M_RS20465 or WP_001058819.1 or A13M_RS19055 or A13M_RS13095 or WP_000737369.1 or A13M_RS03680 or WP_001528388.1 or A13M_RS23030 or A13M_RS01555 or A13M_RS13985 or WP_000234746.1

Subsystem: Miscellaneous